pyruvate fermentation to (S)-acetoin in an organism or community that the file does not name
Subsystem of filtered-Reactions.tbl (DriesClose/Validation-PaRMMoSaHN), a genome-scale metabolic model of an organism or community that the file does not name. It holds 8 reactions and 8 genes.

1. Acetoin:NAD+ oxidoreductase, EC 1.1.1.304
   NAD + ACTN <=> H+ + NADH + DTYL  (cytosol)
   Genes: KDHFCO_01795 or KDHFCO_08510

2. pyruvate:pyruvate acetaldehydetransferase (decarboxylating), EC 2.2.1.6, 4.1.3.18
   H+ + 2 Pyruvate => CO2 + ALCTT  (cytosol)
   Genes: KDHFCO_06685 and (KDHFCO_06690 or KDHFCO_06850 or KDHFCO_12040)

3. 2-Acetolactate pyruvate-lyase (carboxylating), EC 2.2.1.6, 4.1.3.18
   ALCTT + TPP <=> Pyruvate + 2-Hydroxyethyl-ThPP  (cytosol)
   Genes: KDHFCO_06685 and (KDHFCO_06690 or KDHFCO_06850 or KDHFCO_12040)

4. pyruvate:thiamin diphosphate acetaldehydetransferase (decarboxylating), EC 2.2.1.6, 4.1.3.18
   H+ + Pyruvate + TPP => CO2 + 2-Hydroxyethyl-ThPP  (cytosol)
   Genes: KDHFCO_00395 and (KDHFCO_00400 or KDHFCO_06685) and (KDHFCO_06690 or KDHFCO_06850 or KDHFCO_12040)

5. (S)-2-Aceto-2-hydroxybutanoate pyruvate-lyase (carboxylating), EC 2.2.1.6, 4.1.3.18
   2-Hydroxyethyl-ThPP + 2-Oxobutyrate <=> TPP + 2-Aceto-2-hydroxybutanoate  (cytosol)
   Genes: KDHFCO_06685 and (KDHFCO_06690 or KDHFCO_06850 or KDHFCO_12040)

6. (S)-2-Acetolactate pyruvate-lyase (carboxylating), EC 2.2.1.6, 4.1.3.18
   TPP + (2S)-2-hydroxy-2-methyl-3-oxobutanoate <=> Pyruvate + 2-Hydroxyethyl-ThPP  (cytosol)
   Genes: KDHFCO_06685 and (KDHFCO_06690 or KDHFCO_06850 or KDHFCO_12040)

7. pyruvate:2-oxobutanoate acetaldehydetransferase (decarboxylating), EC 2.2.1.6, 4.1.3.18
   H+ + Pyruvate + 2-Oxobutyrate => CO2 + 2-Aceto-2-hydroxybutanoate  (cytosol)
   Genes: KDHFCO_06685 and (KDHFCO_06690 or KDHFCO_06850 or KDHFCO_12040)

8. pyruvate:pyruvate acetaldehydetransferase (decarboxylating), EC 2.2.1.6, 4.1.3.18
   H+ + 2 Pyruvate => CO2 + (2S)-2-hydroxy-2-methyl-3-oxobutanoate  (cytosol)
   Genes: KDHFCO_06685 and (KDHFCO_06690 or KDHFCO_06850 or KDHFCO_12040)

Genes: KDHFCO_06685, KDHFCO_06690, KDHFCO_06850, KDHFCO_12040, KDHFCO_00395, KDHFCO_00400, KDHFCO_01795, KDHFCO_08510